One subsystem of EMBL GEMs Thermus scotoductus SA 01, a genome-scale metabolic model of Thermus scotoductus SA 01: 5 reactions and 2 genes.
The model file names no subsystems; reactions are grouped by the subsystem or pathway that their identifiers have in BiGG, VMH, KEGG or MetaCyc, so a group may be only a fragment of its pathway.

- CO2 + 5,10-Methylenetetrahydrofolate + NADH + Ammonium => Glycine + NAD+ + 5,6,7,8-Tetrahydrofolate in the cytosol. GLYCL 2 (EC 2.1.2.10), encoded by WP_015716596.1.
- 2 H+ + Nitrate + 2 Reduced ferredoxin => H2O + Nitrite + 2 Oxidized ferredoxin in the cytosol. Ferredoxin-nitrate reductase (EC 1.7.7.2), encoded by WP_015717354.1.
- 4 H+ [cytosol] + Nitrate [cytosol] + 2 Ferrocytochrome C [cytosol] => H2O [cytosol] + Nitrite [cytosol] + 2 H+ [periplasm] + 2 Ferricytochrome c [cytosol]. Nitrate reductase (Cytochrome c) periplasmic, no gene assigned.
- 3 Ubiquinol-8 [cytosol] + 2 H+ [periplasm] + Nitrite [periplasm] => 3 Ubiquinone-8 [cytosol] + 2 H2O [periplasm] + Ammonium [periplasm]. Nitrite Reductase (Ubiquinole-8, periplasm), no gene assigned.
- 3 Menaquinol 8 [cytosol] + 2 H+ [periplasm] + Nitrite [periplasm] => 3 Menaquinone 8 [cytosol] + 2 H2O [periplasm] + Ammonium [periplasm]. Nitrite Reductase (Menaquinole-8, periplasm), no gene assigned.

Subsystem: Nitrogen metabolism